One subsystem of 1898206.0 (lanl/friendlyNets), a genome-scale metabolic model of Spirochaetaceae bacterium: 20 reactions and 25 genes.
The model file names no subsystems; reactions are grouped by the subsystem or pathway that their identifiers have in BiGG, VMH, KEGG or MetaCyc, so a group may be only a fragment of its pathway.

- D-Ribulose + ATP → ADP + H+ + D-Ribulose5-phosphate in the cytosol. ATP:D-ribulose 5-phosphotransferase (EC 2.7.1.16, 2.7.1.47), encoded by UCF98079.1.
- 5-Dehydro-4-deoxy-D-glucuronate ⇌ 2,5-Diketo-3-deoxy-D-gluconate in the cytosol. 5-Dehydro-4-deoxy-D-glucuronate ketol-isomerase (EC 5.3.1.17), encoded by UCF99536.1.
- 2-keto-3-deoxygluconate + NAD ⇌ NADH + H+ + 2,5-Diketo-3-deoxy-D-gluconate in the cytosol. 2-Dehydro-3-deoxy-D-gluconate:NAD+ 5-oxidoreductase (EC 1.1.1.125, 1.1.1.127), encoded by UCF99537.1.
- Xylose ⇌ D-Lyxulose in the cytosol. D-xylose aldose-ketose-isomerase (EC 5.3.1.5), encoded by UCF97075.1.
- D-Lyxulose + ATP → D-Xylulose5-phosphate + ADP + H+ in the cytosol. ATP:D-xylulose 5-phosphotransferase (EC 2.7.1.17), encoded by UCF97068.1 or UCF98015.1 or UCF99333.1 or UCF98979.1 or UCF96842.1 or UCF99711.1 or UCF96462.1.
- L-ribulose-5-phosphate ⇌ D-Xylulose5-phosphate in the cytosol. L-ribulose-5-phosphate 4-epimerase (EC 5.1.3.4), encoded by UCG00125.1.
- UTP + Glucose-1-phosphate → PPi + UDP-glucose in the cytosol. UTP:alpha-D-glucose-1-phosphate uridylyltransferase (EC 2.7.7.9), encoded by UCF99791.1.
- UDP-glucose + H2O + 2 NAD ⇌ UDPglucuronate + 2 NADH + 3 H+ in the cytosol. UDP-glucose:NAD+ 6-oxidoreductase (EC 1.1.1.22), encoded by UCF98241.1.
- 3-Dehydro-L-gulonate + NADP ⇌ 2,3-Dioxo-L-gulonate + NADPH + H+ in the cytosol. 3-Dehydro-L-gulonate:NADP+ 2-oxidoreductase (EC 1.1.1.130), encoded by UCF97875.1.
- NAD + 3-Dehydro-L-gulonate ⇌ NADH + H+ + 2,3-Dioxo-L-gulonate in the cytosol. 3-Dehydro-L-gulonate:NAD+ 2-oxidoreductase (EC 1.1.1.130), encoded by UCF97875.1.
- D-Galacturonate ⇌ D-Tagaturonate in the cytosol. D-Galacturonate aldose-ketose-isomerase (EC 5.3.1.12), encoded by UCF99703.1.
- galacturonate ⇌ D-Tagaturonate in the cytosol. D-Galacturonate aldose-ketose-isomerase (EC 5.3.1.12), encoded by UCF99703.1.
- L-Lyxulose + ATP → L-Xylulose 1-phosphate + ADP + H+ in the cytosol. ATP:L-xylulose 1-phosphotransferase (EC 2.7.1.5), encoded by UCF98831.1.
- D-Altronate → H2O + 2-keto-3-deoxygluconate in the cytosol. D-altronate hydro-lyase (2-dehydro-3-deoxy-D-gluconate-forming) (EC 4.2.1.7), encoded by UCF99238.1.
- D-Mannonate + NAD ⇌ D-Fructuronate + NADH + H+ in the cytosol. D-Mannonate:NAD+ 5-oxidoreductase (EC 1.1.1.57), encoded by UCF96918.1 or UCF99699.1.
- Glucuronate ⇌ D-Fructuronate in the cytosol. D-glucuronate aldose-ketose-isomerase (EC 5.3.1.12), encoded by UCF99703.1.
- L-Lyxitol + NADP ⇌ NADPH + H+ + L-Arabinose in the cytosol. L-Arabitol:NADP+ 1-oxidoreductase (EC 1.1.1.21), encoded by UCF95850.1.
- L-Arabinose ⇌ L-Ribulose in the cytosol. L-Arabinose aldose-ketose-isomerase (EC 5.3.1.4), encoded by UCF98471.1.
- ATP + L-Ribulose → ADP + H+ + L-ribulose-5-phosphate in the cytosol. ATP:L-ribulose 5-phosphotransferase (EC 2.7.1.16), encoded by UCF98079.1.
- L-Lyxulose ⇌ L-Lyxose in the cytosol. L-lyxose aldose-ketose-isomerase (EC 5.3.1.-), encoded by UCG00174.1 or UCG00175.1 or UCF98888.1.

Subsystem: Pentose and glucuronate interconversions